Path2Models BMID000000140743: Lipoic acid metabolism
Organism: Cellulomonas flavigena (strain ATCC 482 / DSM 20109 / NCIB 8073 / NRS 134)
6 reactions and 4 genes.
The model assigns no subsystems; reactions are grouped by the KEGG pathway of their KEGG reaction, so a group may be only a fragment of its pathway. Arrows are two-way because the pipeline did not curate directions.

1. R07771, EC 2.7.7.63
   AMP + a [lipoyl-carrier protein] N6-lipoyl-L-lysine ⇌ lipoyl-AMP(1-) + apoprotein  (intracellular)
   Genes: Cfla_1172

2. ATP:lipoate adenylyltransferase, EC 2.7.7.63
   H(+) + lipoate + ATP ⇌ diphosphate(3-) + lipoyl-AMP(1-)  (intracellular)
   Genes: Cfla_1172 or MetaCyc_GHDJ_1189_MONOMER

3. lipoyl-[acp]:protein N6-lipoyltransferase, EC 2.3.1.181
   holo-[acyl-carrier protein] + a [lipoyl-carrier protein] N6-lipoyl-L-lysine ⇌ Lipoyl-[acp] + apoprotein  (intracellular)
   Genes: Cfla_2107

4. octanoyl-[acp]:sulfur sulfurtransferase, EC 2.8.1.8
   2 5'-deoxyadenosine + 2 L-methionine zwitterion + Lipoyl-[acp] ⇌ 2 S-adenosyl-L-methionine + 2 a sulfur acceptor + octanoyl-[acyl-carrier protein]  (intracellular)
   Genes: Cfla_2109

5. protein N6-(octanoyl)lysine:sulfur sulfurtransferase, EC 2.8.1.8
   2 5'-deoxyadenosine + 2 L-methionine zwitterion + a [lipoyl-carrier protein] N6-lipoyl-L-lysine ⇌ 2 S-adenosyl-L-methionine + Protein N6-(octanoyl)lysine + 2 a sulfur acceptor  (intracellular)
   Genes: Cfla_2109

6. octanoyl-[acp]:protein N6-octanoyltransferase, EC 2.3.1.181
   apoprotein + octanoyl-[acyl-carrier protein] ⇌ Protein N6-(octanoyl)lysine + holo-[acyl-carrier protein]  (intracellular)
   Genes: Cfla_2107

Genes: Cfla_2109, Cfla_2107, Cfla_1172, MetaCyc_GHDJ_1189_MONOMER